AGORA2 Salmonella enterica subsp enterica serovar Newport str CVM 22513: Butanoate metabolism
Organism: Salmonella enterica subsp enterica serovar Newport str CVM 22513
13 reactions and 14 genes.

1. 2-hydroxyglutarate dehydrogenase, EC 1.1.99.2
   2-Oxoglutarate + H+ + NADH <=> 2-hydroxyglutarate + NAD+  (cytosol)
   Genes: WP_001151627.1

2. (S)-3-Hydroxybutanoyl-coa[c] 3-epimerase, EC 5.1.2.3
   (S)-3-hydroxybutanoyl-CoA(4-) <=> (R)-3-hydroxybutanoyl-CoA(4-)  (cytosol)
   Genes: (SEEN513_RS03990 or SEEN513_RS20440) or (SEEN513_RS03990 or SEEN513_RS20440)

3. (R)-3-Hydroxybutanoate:NAD+ oxidoreductase, EC 1.1.1.30
   (R)-3-hydroxybutyrate + NAD+ <=> Acetoacetate + H+ + NADH  (cytosol)
   Genes: SEEN513_RS01385

4. Acetyl-CoA:acetoacetyl-CoA transferase, reversible, EC 2.8.3.8
   Acetoacetyl-CoA + Acetate <=> Acetoacetate + Acetyl-CoA  (cytosol)
   Genes: SEEN513_RS09595 and SEEN513_RS09595

5. acetyl-CoA: 4-hydroxybutanoate CoA transferase, EC 2.8.3.-
   4-Hydroxybutanoate + Acetyl-CoA <=> 4-Hydroxybutyryl-CoA + Acetate  (cytosol)
   Genes: SEEN513_RS25050

6. Acetyl-CoA:butyrate-CoA transferase, reversible, EC 2.8.3.8
   Acetate + Butanoyl-CoA <=> Acetyl-CoA + Butyrate  (cytosol)
   Genes: SEEN513_RS09595 and SEEN513_RS09595

7. Glutaconyl-1-CoA carboxy-lyase
   Glutaconoyl-CoA <=> crotonoyl-CoA(4-) + CO2  (cytosol)
   Genes: WP_001180856.1

8. acyl-CoA dehydrogenase (butanoyl-CoA), EC 1.3.8.1
   crotonoyl-CoA(4-) + H+ + NADH <=> Butanoyl-CoA + NAD+  (cytosol)
   Genes: SEEN513_RS15310

9. acyl-CoA dehydrogenase (butanoyl-CoA)
   Butanoyl-CoA + FAD => crotonoyl-CoA(4-) + FADH2  (cytosol)
   Genes: WP_000118968.1

10. glutaryl-CoA dehydrogenase, EC 1.3.8.6
   FAD + glutaryl-CoA(5-) + H+ => crotonoyl-CoA(4-) + CO2 + FADH2  (cytosol)

11. Hydroxymethylglutaryl-CoA lyase, EC 4.1.3.4
   Hydroxymethylglutaryl-CoA => Acetoacetate + Acetyl-CoA  (cytosol)
   Genes: SEEN513_RS25040

12. succinate-semialdehyde dehydrogenase (NAD), reversible, EC 1.2.1.16, 1.2.1.24
   H2O + NAD+ + Succinic semialdehyde <=> 2 H+ + NADH + Succinate  (cytosol)
   Genes: (SEEN513_RS08695 or SEEN513_RS17435) or WP_000158102.1

13. succinate-semialdehyde dehydrogenase (NADP), reversible, EC 1.2.1.16
   H2O + NADP+ + Succinic semialdehyde <=> 2 H+ + NADPH + Succinate  (cytosol)
   Genes: SEEN513_RS02090 or WP_000158102.1

Genes: WP_001151627.1, SEEN513_RS03990, SEEN513_RS20440, SEEN513_RS09595, SEEN513_RS25050, SEEN513_RS15310, WP_000118968.1, SEEN513_RS01385, WP_001180856.1, SEEN513_RS25040, SEEN513_RS08695, SEEN513_RS17435, WP_000158102.1, SEEN513_RS02090